One subsystem of AGORA2 Escherichia coli O104 H4 str 11 02030, a genome-scale metabolic model of Escherichia coli O104 H4 str 11 02030, version 2.01: 32 reactions and 38 genes.

- 2 isobutyryl-CoA(4-) + O2 -> 2 2-Methylprop-2-enoyl-CoA + 2 Water in the cytosol. acyl-CoA dehydrogenase (Isobutiryl-CoA) (EC 1.3.8.1), encoded by BAE56_RS17515.
- L-leucine <-> (3R)-beta-Leucine in the cytosol. (2S)-alpha-Leucine 2,3-aminomutase, encoded by BAE56_RS02810.
- (R)-2,3-Dihydroxy-3-methylbutanoate -> 3-methyl-2-oxobutanoate + Water in the cytosol. dihydroxy-acid dehydratase (2,3-dihydroxy-3-methylbutanoate) (EC 4.2.1.9), encoded by 1240768.3.2327.peg.
- 3-Carboxy-3-hydroxy-4-methylpentanoate + Coenzyme A + proton <-> 3-methyl-2-oxobutanoate + Acetyl-CoA + Water in the cytosol. 3-methyl-2-oxobutanoate synthase (EC 2.3.3.13, 4.1.3.12), encoded by 1240768.3.3342.peg.
- 2-Oxoglutarate + L-valine <-> 3-methyl-2-oxobutanoate + L-glutamate in the cytosol. Valine Transaminase (EC 2.6.1.42, 2.6.1.6), encoded by 1240768.3.2326_18.peg.
- Pyruvate + L-valine <-> 3-methyl-2-oxobutanoate + L-alanine in the cytosol. Valine-pyruvate aminotransferase, reversible (EC 2.6.1.66), encoded by 1240768.3.2055.peg.
- 2-Oxoglutarate + L-isoleucine <-> 3-methyl-2-oxopentanoate + L-glutamate in the cytosol. Isoleucine Transaminase (EC 2.6.1.42), encoded by 1240768.3.2326_18.peg.
- 3-methyl-2-oxopentanoate + Coenzyme A + Nicotinamide adenine dinucleotide -> 2-methylbutanoyl-CoA(4-) + Carbon dioxide + Nicotinamide adenine dinucleotide - reduced in the cytosol. 2-oxoisovalerate dehydrogenase (acylating; 3-methyl-2-oxopentanoate) (EC 1.2.1.25), no gene assigned.
- 2 2-methylbutanoyl-CoA(4-) + O2 -> 2 2-methylcrotonoyl-CoA(4-) + 2 Water in the cytosol. (S)-2-methylbutanoyl-CoA:oxygen 2,3-oxidoreductase (EC 1.3.8.1), encoded by BAE56_RS17515.
- 2-Oxoglutarate + L-leucine <-> 4-methyl-2-oxopentanoate + L-glutamate in the cytosol. Leucine Transaminase (EC 2.6.1.42, 2.6.1.6, 2.6.1.67), encoded by 1240768.3.2326_18.peg.
- 4-methyl-2-oxopentanoate + Coenzyme A + Nicotinamide adenine dinucleotide <-> Carbon dioxide + Isovaleryl-CoA + Nicotinamide adenine dinucleotide - reduced in the cytosol. 2-oxoisovalerate dehydrogenase (acylating; 4-methyl-2-oxopentaoate) (EC 1.2.1.25), no gene assigned.
- 3-hydroxy-2-methylpropanoate + Nicotinamide adenine dinucleotide -> 2-methyl-3-oxopropanoate + proton + Nicotinamide adenine dinucleotide - reduced in the cytosol. 3 hydroxyisobutyrate dehydrogenase (EC 1.1.1.31), encoded by BAE56_RS11955 or BAE56_RS03175.
- D-erythro-3-Methylmalate + Nicotinamide adenine dinucleotide -> 2-Oxobutanoate + Carbon dioxide + Nicotinamide adenine dinucleotide - reduced in the cytosol. (2R,3S)-3-methylmalate:NAD+ oxidoreductase, encoded by 1240768.3.3341.peg.
- 2-Oxobutanoate + Hydroxy ethyl Thiamin diphosphate <-> (S)-2-Aceto-2-hydroxybutanoate + Thiamine diphosphate in the cytosol. (S)-2-Aceto-2-hydroxybutanoate pyruvate-lyase (carboxylating) (EC 2.2.1.6), encoded by 1240768.3.2226_7.peg or 1240768.3.2227_6.peg or 1240768.3.2324_6.peg or 1240768.3.2325_7.peg or 1240768.3.3347_6.peg or 1240768.3.3348_7.peg.
- (S)-2-Aceto-2-hydroxybutanoate <-> (R)-3-Hydroxy-3-methyl-2-oxopentanoate in the cytosol. (S)-2-Aceto-2-hydroxybutanoate isomerase (EC 1.1.1.86, 5.4.99.3), encoded by (BAE56_RS11575 or WP_001387186.1) or (WP_001387186.1 or BAE56_RS11575).
- (R)-2,3-Dihydroxy-3-methylpentanoate + Nicotinamide adenine dinucleotide phosphate <-> (R)-3-Hydroxy-3-methyl-2-oxopentanoate + proton + Nicotinamide adenine dinucleotide phosphate - reduced in the cytosol. (R)-2,3-Dihydroxy-3-methylpentanoate:NADP+ oxidoreductase (EC 1.1.1.86), encoded by (BAE56_RS11575 or WP_001387186.1) or (BAE56_RS11575 or WP_001387186.1).
- (S)-2-Aceto-2-hydroxybutanoate + proton + Nicotinamide adenine dinucleotide phosphate - reduced <-> (R)-2,3-Dihydroxy-3-methylpentanoate + Nicotinamide adenine dinucleotide phosphate in the cytosol. ketol-acid reductoisomerase (2-Acetolactate) (EC 1.1.1.86), encoded by 1240768.3.2330.peg.
- (R)-2,3-Dihydroxy-3-methylpentanoate -> 3-methyl-2-oxopentanoate + Water in the cytosol. Dihydroxy-acid dehydratase (2,3-dihydroxy-3-methylpentanoate) (EC 4.2.1.9), encoded by 1240768.3.2327.peg.
- proton + Pyruvate + Thiamine diphosphate -> Carbon dioxide + Hydroxy ethyl Thiamin diphosphate in the cytosol. pyruvatethiamin diphosphate acetaldehydetransferase (EC 2.2.1.6), encoded by ((BAE56_RS11020 or BAE56_RS11545 or BAE56_RS16655) and (BAE56_RS11015 or BAE56_RS15610 or BAE56_RS16660 or WP_001252744.1 or BAE56_RS11550)) or (BAE56_RS16840 or WP_000003820.1) or (WP_001387298.1 or WP_000168480.1).
- (S)-2-Acetolactate + Thiamine diphosphate <-> Hydroxy ethyl Thiamin diphosphate + Pyruvate in the cytosol. 2-Acetolactate pyruvate-lyase (carboxylating) (EC 2.2.1.6), encoded by 1240768.3.2226_7.peg or 1240768.3.2227_6.peg or 1240768.3.2324_6.peg or 1240768.3.2325_7.peg or 1240768.3.3347_6.peg or 1240768.3.3348_7.peg.
- proton + 2 Pyruvate -> (S)-2-Acetolactate + Carbon dioxide in the cytosol. acetolactate synthase (EC 2.2.1.6), encoded by WP_000168480.1 or WP_001387298.1.
- (S)-2-Acetolactate <-> 2-Oxo-3-hydroxyisovalerate in the cytosol. (S)-2-Acetolactate isomerase (EC 5.4.99.3, 1.1.1.86), encoded by 1240768.3.2330.peg.
- (R)-2,3-Dihydroxy-3-methylbutanoate + Nicotinamide adenine dinucleotide phosphate <-> 2-Oxo-3-hydroxyisovalerate + proton + Nicotinamide adenine dinucleotide phosphate - reduced in the cytosol. ketol-acid reductoisomerase (2,3-dihydroxy-3-methylbutanoate) (EC 1.1.1.86), encoded by 1240768.3.2330.peg.
- (R)-2,3-Dihydroxy-3-methylbutanoate + Nicotinamide adenine dinucleotide phosphate <-> (S)-2-Acetolactate + proton + Nicotinamide adenine dinucleotide phosphate - reduced in the cytosol. ketol-acid reductoisomerase (2,3-dihydroxy-3-methylbutanoate) (EC 1.1.1.86), encoded by 1240768.3.2330.peg.
- S-Acetyldihydrolipoamide + Thiamine diphosphate -> Hydroxy ethyl Thiamin diphosphate + lipoamide in the cytosol. Lipoamide synthase (EC 1.2.4.1), encoded by BAE56_RS16840 or WP_000003820.1.
- 3-Carboxy-2-hydroxy-4-methylpentanoate + Nicotinamide adenine dinucleotide <-> 3-Carboxy-4-methyl-2-oxopentanoate + proton + Nicotinamide adenine dinucleotide - reduced in the cytosol. 3-isopropylmalate dehydrogenase (EC 1.1.1.85), encoded by 1240768.3.3341.peg.
- 3-Carboxy-4-methyl-2-oxopentanoate + proton -> 4-methyl-2-oxopentanoate + Carbon dioxide in the cytosol. 2-Oxo-4-methyl-3-carboxypentanoate decarboxylation (EC 1.1.1.85), no gene assigned.
- 3-Carboxy-2-hydroxy-4-methylpentanoate <-> 2-Isopropylmaleate + Water in the cytosol. 3-isopropylmalate dehydratase (EC 4.2.1.33), encoded by 1240768.3.3339_16.peg or 1240768.3.3340_15.peg.
- 2-Isopropylmaleate + Water <-> 3-Carboxy-3-hydroxy-4-methylpentanoate in the cytosol. 2-isopropylmalate hydratase (EC 4.2.1.33), encoded by 1240768.3.3339_16.peg or 1240768.3.3340_15.peg.
- 2-methylacetoacetyl-CoA(4-) + Coenzyme A -> Acetyl-CoA + Propanoyl-CoA in the cytosol. 2-Methylacetyl-CoA thiolase (EC 2.3.1.16), encoded by BAE56_RS11950 or WP_000438788.1 or BAE56_RS03180 or WP_000531990.1.
- proton + (S)-methylmalonyl-CoA(5-) -> Carbon dioxide + Propanoyl-CoA in the cytosol. Methylmalonyl Coenzyme A Decarboxylase (EC 4.1.1.9), encoded by BAE56_RS06215 or WP_000122080.1.
- L-erythro-3-Methylmalyl-CoA <-> Water + proton + Mesaconyl-CoA in the cytosol. (2R,3S)-2-methylmalyl-CoA hydro-lyase (2-methylfumaryl-CoA-forming), encoded by BAE56_RS11955 or BAE56_RS03175.

Subsystem: Valine, leucine, and isoleucine metabolism